Drug metabolism in Escherichia coli 89 0511 (part 1 of 2)
Subsystem of AGORA2 Escherichia coli 89 0511, a genome-scale metabolic model of Escherichia coli 89 0511, version 2.01. It holds 184 reactions and 5 genes.

- 1-hydroxy S-ibuprofen-glucuronide + Water -> 1-hydroxy S-ibuprofen + D-glucuronate + proton in the cytosol. 1-hydroxy S-ibuprofen beta-glucuronidase, encoded by 1005399.3.2168_56.peg or 1005399.3.2169_56.peg.
- 1-OH-midazolam-glucuronide + Water -> 1-OH-midazolam + D-glucuronate in the cytosol. 1-OH-midazolam-glucuronide beta-glucuronidase, encoded by 1005399.3.2168_56.peg or 1005399.3.2169_56.peg.
- 2-hydroxy-atorvastatin-acyl-glucuronide + Water -> 2-hydroxy-atorvastatin-acid / ortho-hydroxy-atorvastatin acid + D-glucuronate + proton in the cytosol. 2-hydroxy-atorvastatin-acyl-glucuronide beta-glucuronidase, encoded by 1005399.3.2168_56.peg or 1005399.3.2169_56.peg.
- 2-hydroxy-atorvastatin-lactone-glucuronide + Water -> 2-hydroxy-atorvastatin-lactone / ortho-hydroxy-atorvastatin lactone + D-glucuronate in the cytosol. 2-hydroxy-atorvastatin-lactone-glucuronide beta-glucuronidase, encoded by 1005399.3.2168_56.peg or 1005399.3.2169_56.peg.
- 2-hydroxy S-ibuprofen-glucuronide + Water -> 2-hydroxy-S-ibuprofen + D-glucuronate + proton in the cytosol. 2-hydroxy-S-ibuprofen beta-glucuronidase, encoded by 1005399.3.2168_56.peg or 1005399.3.2169_56.peg.
- 2-Hydroxy Carbamazepine Glucuronide + Water -> 2-Hydroxycarbamazepine + D-glucuronate in the cytosol. 2-Hydroxy Carbamazepine Glucuronide beta-glucuronidase, encoded by 1005399.3.2168_56.peg or 1005399.3.2169_56.peg.
- 2-Hydroxymetronidazole Glucuronide + Water -> 2-Hydroxymetronidazole + D-glucuronate in the cytosol. 2-Hydroxymetronidazole Glucuronide beta-glucuronidase, encoded by 1005399.3.2168_56.peg or 1005399.3.2169_56.peg.
- 3-hydroxy S-ibuprofen-glucuronide + Water -> 3-hydroxy S-ibuprofen + D-glucuronate + proton in the cytosol. 3-hydroxy S-ibuprofen beta-glucuronidase, encoded by 1005399.3.2168_56.peg or 1005399.3.2169_56.peg.
- 3-Hydroxy Carbamazepine Glucuronide + Water -> 3-Hydroxycarbamazepine + D-glucuronate in the cytosol. 3-Hydroxy Carbamazepine Glucuronide beta-glucuronidase, encoded by 1005399.3.2168_56.peg or 1005399.3.2169_56.peg.
- 3-Hydroxydesloratadine Glucuronide + Water -> 3-Hydroxydesloratadine + D-glucuronate in the cytosol. 3-Hydroxydesloratadine Glucuronide beta-glucuronidase, encoded by 1005399.3.2168_56.peg or 1005399.3.2169_56.peg.
- 3-Hydroxy N-Desethylamiodarone Glucuronide (3-Hydroxy_MDEA_Glc) (M15) + Water -> 3-Hydroxy N-Desethylamiodarone (3-Hydroxy_MDEA) (M8) + D-glucuronate in the cytosol. 3-Hydroxy N-Desethylamiodarone Glucuronide (3-Hydroxy_MDEA_Glc) (M15) beta-glucuronidase, encoded by 1005399.3.2168_56.peg or 1005399.3.2169_56.peg.
- 3-Hydroxymorphinan O-Glucuronide + Water -> 3-Hydroxymorphinan + D-glucuronate in the cytosol. 3-Hydroxymorphinan O-Glucuronide beta-glucuronidase, encoded by 1005399.3.2168_56.peg or 1005399.3.2169_56.peg.
- 4-Dehydroxytempol 1-O-Glucuronide + Water -> 4-Dehydroxytempol + D-glucuronate + proton in the cytosol. 4-Dehydroxytempol 1-O-Glucuronide beta-glucuronidase, encoded by 1005399.3.2168_56.peg or 1005399.3.2169_56.peg.
- 4-OH-midazolam-glucuronide + Water -> 4-OH-midazolam + D-glucuronate in the cytosol. 4-OH-midazolam-glucuronide beta-glucuronidase, encoded by 1005399.3.2168_56.peg or 1005399.3.2169_56.peg.
- 4-Hydroxydiclofenac Glucuronide + Water -> 4-Hydroxydiclofenac + D-glucuronate + proton in the cytosol. 4-Hydroxydiclofenac Glucuronide beta-glucuronidase, encoded by 1005399.3.2168_56.peg or 1005399.3.2169_56.peg.
- 4-Hydroxybenzyl Ketoprofen Glucuronide + Water -> 4-Hydroxybenzyl Ketoprofen + D-glucuronate + proton in the cytosol. 4-Hydroxybenzyl Ketoprofen Glucuronide beta-glucuronidase, encoded by 1005399.3.2168_56.peg or 1005399.3.2169_56.peg.
- 4-Hydroxy Levamisole Glucuronide + Water -> 4-Hydroxy Levamisole (M1) + D-glucuronate in the cytosol. 4-Hydroxy Levamisole Glucuronide beta-glucuronidase, encoded by 1005399.3.2168_56.peg or 1005399.3.2169_56.peg.
- 4-Hydroxymethamphetamine Glucuronide + Water -> 4-Hydroxymethamphetamine + D-glucuronate + proton in the cytosol. 4-Hydroxymethamphetamine Glucuronide beta-glucuronidase, encoded by 1005399.3.2168_56.peg or 1005399.3.2169_56.peg.
- 4-Hydroxypropranolol Glucuronide + Water -> 4-Hydroxypropanolol + D-glucuronate in the cytosol. 4-Hydroxypropranolol Glucuronide beta-glucuronidase, encoded by 1005399.3.2168_56.peg or 1005399.3.2169_56.peg.
- 4-Hydroxy Triazolam Glucuronide + Water -> 4-Hydroxytriazolam + D-glucuronate in the cytosol. 4-Hydroxy Triazolam Glucuronide beta-glucuronidase, encoded by 1005399.3.2168_56.peg or 1005399.3.2169_56.peg.
- 4-Hydroxyvoriconazole Glucuronide + Water -> 4-Hydroxyvoriconazole + D-glucuronate + proton in the cytosol. 4-Hydroxyvoriconazole Glucuronide beta-glucuronidase, encoded by 1005399.3.2168_56.peg or 1005399.3.2169_56.peg.
- 5-hydroxy-fluvastatin-glucuronide + Water -> 5-hydroxy-fluvastatin + D-glucuronate in the cytosol. 5-hydroxy-fluvastatin-glucuronide beta-glucuronidase, encoded by 1005399.3.2168_56.peg or 1005399.3.2169_56.peg.
- 5-Hydroxy-Sulfapyridine-O-Glucuronide + Water -> 5-Hydroxy-Sulfapyridine + D-glucuronate + proton in the cytosol. 5-Hydroxy-Sulfapyridine-O-Glucuronide beta-glucuronidase, encoded by 1005399.3.2168_56.peg or 1005399.3.2169_56.peg.
- 6-beta-OH-gliclazide-glucuronide + Water -> 6-beta-OH-gliclazide + D-glucuronate in the cytosol. 6-beta-OH-gliclazide-glucuronide beta-glucuronidase, encoded by 1005399.3.2168_56.peg or 1005399.3.2169_56.peg.
- 6-hydroxy-fluvastatin-glucuronide + Water -> 6-hydroxy-fluvastatin + D-glucuronate in the cytosol. 6-hydroxy-fluvastatin-glucuronide beta-glucuronidase, encoded by 1005399.3.2168_56.peg or 1005399.3.2169_56.peg.
- 7-beta-OH-gliclazide-glucuronide + Water -> 7-beta-OH-gliclazide + D-glucuronate in the cytosol. 7-beta-OH-gliclazide beta-glucuronidase, encoded by 1005399.3.2168_56.peg or 1005399.3.2169_56.peg.
- 7-hydroxy-Efavirenz Glucuronide + Water -> 7-hydroxy-Efavirenz + D-glucuronate + proton in the cytosol. 7-hydroxy-Efavirenz Glucuronide beta-glucuronidase, encoded by 1005399.3.2168_56.peg or 1005399.3.2169_56.peg.
- 8,14-Dihydroxyefavirenz Glucuronide + Water -> 8,14-Dihydroxyefavirenz + D-glucuronate + proton in the cytosol. 8 14-Dihydroxyefavirenz Glucuronide beta-glucuronidase, encoded by 1005399.3.2168_56.peg or 1005399.3.2169_56.peg.
- 8-hydroxy-Efavirenz Glucuronide + Water -> 8-hydroxy-Efavirenz + D-glucuronate + proton in the cytosol. 8-hydroxy-Efavirenz Glucuronide beta-glucuronidase, encoded by 1005399.3.2168_56.peg or 1005399.3.2169_56.peg.
- 5-Aminosalicylic Acid (Mesalamine) + Acetyl-CoA -> N-Acetyl-5-Aminosalicylic Acid + Coenzyme A in the cytosol. 5-aminosalicylic acid acetylation, encoded by 1005399.3.4259_48.peg or 1005399.3.4260_48.peg.
- Acetaminophen glucuronide + Water -> acetaminophen/ paracetamol + D-glucuronate in the cytosol. Acetaminophen glucuronide beta-glucuronidase, encoded by 1005399.3.2168_56.peg or 1005399.3.2169_56.peg.
- Acetaminophen Glucuronide + Water -> acetaminophen/ paracetamol + D-glucuronate in the cytosol. Acetaminophen Glucuronide beta-glucuronidase, encoded by 1005399.3.2168_56.peg or 1005399.3.2169_56.peg.
- Acetyl 4-Aminobenzoylglycine Glucuronide + Water -> Acetyl 4-Aminobenzoylglycine + D-glucuronate in the cytosol. Acetyl 4-Aminobenzoylglycine Glucuronide beta-glucuronidase, encoded by 1005399.3.2168_56.peg or 1005399.3.2169_56.peg.
- O2 [periplasm] + R788 (Fostamatinib) [periplasm] -> Carbon dioxide [periplasm] + proton [cytosol] + hydrogenphosphate [cytosol] + R406 [periplasm]. Glycerone Phosphate Phosphohydrolase (Fostamatinib), periplasmatic, no gene assigned.
- 4-Hydroxyalprazolam Glucuronide + Water -> 4-Hydroxyalprazolam + D-glucuronate in the cytosol. 4-Hydroxyalprazolam Glucuronide beta-glucuronidase, encoded by 1005399.3.2168_56.peg or 1005399.3.2169_56.peg.
- Alpha-Hydroxyalprazolam Glucuronide + Water -> Alpha-Hydroxyalprazolam + D-glucuronate in the cytosol. Alpha-Hydroxyalprazolam Glucuronide beta-glucuronidase, encoded by 1005399.3.2168_56.peg or 1005399.3.2169_56.peg.
- Desmethylalfentanil Glucuronide (AM14 Glucuronide) + Water -> Desmethylalfentanil (AM14) + D-glucuronate + proton in the cytosol. Desmethylalfentanil Glucuronide (AM14 Glucuronide) beta-glucuronidase, encoded by 1005399.3.2168_56.peg or 1005399.3.2169_56.peg.
- AM1c-glucuronide (cyclosporine) + Water -> AM1c (cyclosporine) + D-glucuronate in the cytosol. AM1c-glucuronide (cyclosporine) beta-glucuronidase, encoded by 1005399.3.2168_56.peg or 1005399.3.2169_56.peg.
- N-(4-Hydroxyphenyl)Propanamide Glucuronide (AM5 Glucuronide) + Water -> N-(4-Hydroxyphenyl)Propanamide (AM5) + D-glucuronate + proton in the cytosol. N-(4-Hydroxyphenyl)Propanamide Glucuronide (AM5 Glucuronide) beta-glucuronidase, encoded by 1005399.3.2168_56.peg or 1005399.3.2169_56.peg.
- Desmethylnoralfentanil Glucuronide (AM6 Glucuronide) + Water -> Desmethylnoralfentanil (AM6) + D-glucuronate + proton in the cytosol. Desmethylnoralfentanil Glucuronide (AM6 Glucuronide) beta-glucuronidase, encoded by 1005399.3.2168_56.peg or 1005399.3.2169_56.peg.
- Carboxylamiodarone Glucuronide (M19) + Water -> Carboxylamiodarone (M12) + D-glucuronate + proton in the cytosol. Carboxylamiodarone Glucuronide (M19) beta-glucuronidase, encoded by 1005399.3.2168_56.peg or 1005399.3.2169_56.peg.
- Amiodarone Glucuronide (M16) + Water -> Amiodarone + D-glucuronate + proton in the cytosol. Amiodarone Glucuronide (M16) beta-glucuronidase, encoded by 1005399.3.2168_56.peg or 1005399.3.2169_56.peg.
- Amantadine M6 Glucuronide + Water -> Oxidation Product Of M3 M6 + D-glucuronate in the cytosol. Amantadine M6 Glucuronide beta-glucuronidase, encoded by 1005399.3.2168_56.peg or 1005399.3.2169_56.peg.
- 4-Aminobenzoylglycine Glucuronide + Water -> 4-Aminobenzoylglycine + D-glucuronate in the cytosol. 4-Aminobenzoylglycine Glucuronide beta-glucuronidase, encoded by 1005399.3.2168_56.peg or 1005399.3.2169_56.peg.
- atorvastatin-acyl-glucuronide / G2 -> atorvastatin-lactone + D-glucuronate in the cytosol. atorvastatin-acyl-glucuronide / G2 beta-glucuronidase, encoded by 1005399.3.2168_56.peg or 1005399.3.2169_56.peg.
- atorvastatin-ether-glucuronide -G1 + 2 Water -> atorvastatin-acid + 2 D-glucuronate in the cytosol. atorvastatin-ether-glucuronide -G1 beta-glucuronidase, encoded by 1005399.3.2168_56.peg or 1005399.3.2169_56.peg.
- atorvastatin-lactone-ether-glucuronide / G3 + Water -> atorvastatin-lactone + D-glucuronate in the cytosol. atorvastatin-lactone-ether-glucuronide / G3 beta-glucuronidase, encoded by 1005399.3.2168_56.peg or 1005399.3.2169_56.peg.
- Bis-(P-Hydroxy-Phenyl)-Pyridyl-2-Methane Glucuronide + Water -> (Bis-(P-Hydroxyphenyl)-Pyridyl-2-Methane + D-glucuronate + proton in the cytosol. Bis-(P-Hydroxy-Phenyl)-Pyridyl-2-Methane Glucuronide beta-glucuronidase, encoded by 1005399.3.2168_56.peg or 1005399.3.2169_56.peg.
- BILR M10 + Water -> BILR 355 + D-glucuronate + proton in the cytosol. BILR M10 beta-glucuronidase, encoded by 1005399.3.2168_56.peg or 1005399.3.2169_56.peg.
- BILR M12 + Water -> BILR M7 + D-glucuronate + proton in the cytosol. BILR M12 beta-glucuronidase, encoded by 1005399.3.2168_56.peg or 1005399.3.2169_56.peg.
- BILR M15 + Water -> BILR M14 + D-glucuronate + proton in the cytosol. BILR M15 beta-glucuronidase, encoded by 1005399.3.2168_56.peg or 1005399.3.2169_56.peg.
- BILR M16 + Water -> BILR 355 + D-glucuronate + proton in the cytosol. BILR M16 beta-glucuronidase, encoded by 1005399.3.2168_56.peg or 1005399.3.2169_56.peg.
- Bosentan Glucuronide + Water -> Bosentan + D-glucuronate + proton in the cytosol. Bosentan Glucuronide beta-glucuronidase, encoded by 1005399.3.2168_56.peg or 1005399.3.2169_56.peg.
- Benzoic Acid Glucuronide + Water -> benzoate + D-glucuronate + proton in the cytosol. Benzoic Acid Glucuronide beta-glucuronidase, encoded by 1005399.3.2168_56.peg or 1005399.3.2169_56.peg.
- Chloramphenicol [periplasm] + proton [cytosol] + Nicotinamide adenine dinucleotide phosphate - reduced [cytosol] <-> Water [cytosol] + Nicotinamide adenine dinucleotide phosphate [cytosol] + Nitrosochloramphenicol [periplasm]. Chloramphenicol Microbiota nitroreduction, periplasmatic, no gene assigned.
- S-carboxy ibuprofen glucuronide + Water -> S-carboxy ibuprofen + D-glucuronate + proton in the cytosol. S-carboxy ibuprofen beta-glucuronidase, encoded by 1005399.3.2168_56.peg or 1005399.3.2169_56.peg.
- Carbamazepine Glucuronide + Water -> Carbamazepine + D-glucuronate in the cytosol. Carbamazepine Glucuronide beta-glucuronidase, encoded by 1005399.3.2168_56.peg or 1005399.3.2169_56.peg.
- 4 proton [cytosol] + 0.5 O2 [cytosol] + Ubiquinol-8 [cytosol] -> Water [cytosol] + 4 proton [periplasm] + Ubiquinone-8 [cytosol]. Cytochrome Cbb3 oxidase (Ubiquinol), periplasmatic, no gene assigned.
- CD6168 Glucuronide + Water -> CD6168 + D-glucuronate + 2 proton in the cytosol. CD6168 Glucuronide beta-glucuronidase, encoded by 1005399.3.2168_56.peg or 1005399.3.2169_56.peg.
- Chloramphenicol 3-Glucuronide + Water -> Chloramphenicol + D-glucuronate in the cytosol. Chloramphenicol 3-Glucuronide beta-glucuronidase, encoded by 1005399.3.2168_56.peg or 1005399.3.2169_56.peg.
- Carboxycelecoxib Glucuronide + Water -> Carboxycelecoxib + D-glucuronate + proton in the cytosol. Carboxycelecoxib Glucuronide beta-glucuronidase, encoded by 1005399.3.2168_56.peg or 1005399.3.2169_56.peg.
- Celecoxib Glucuronide + Water -> Celecoxib + D-glucuronate in the cytosol. Celecoxib Glucuronide beta-glucuronidase, encoded by 1005399.3.2168_56.peg or 1005399.3.2169_56.peg.
- Clopidogrel Acyl-Beta-D-Glucuronide + Water -> Clopidogrel Carboxylic Acid + D-glucuronate in the cytosol. Clopidogrel Acyl-Beta-D-Glucuronide beta-glucuronidase, encoded by 1005399.3.2168_56.peg or 1005399.3.2169_56.peg.
- cerivastatin-M1-glucuronide + Water -> cerivastatin-M1 + D-glucuronate in the cytosol. cerivastatin-M1-glucuronide beta-glucuronidase, encoded by 1005399.3.2168_56.peg or 1005399.3.2169_56.peg.
- cerivastatin-M23-glucuronide + Water -> cerivastatin-M23 + D-glucuronate in the cytosol. cerivastatin-M23-glucuronide beta-glucuronidase, encoded by 1005399.3.2168_56.peg or 1005399.3.2169_56.peg.
- Clonazepam [periplasm] + 3 proton [cytosol] + 3 Nicotinamide adenine dinucleotide phosphate - reduced [cytosol] <-> 7-Aminoclonazepam [periplasm] + 2 Water [cytosol] + 3 Nicotinamide adenine dinucleotide phosphate [cytosol]. Clonazepam Microbiota nitroreduction, periplasmatic, no gene assigned.
- Deaminated Amiodarone Glucuronide (M14) + Water -> Deaminated Amiodarone (M5) + D-glucuronate in the cytosol. Deaminated Amiodarone Glucuronide (M14) beta-glucuronidase, encoded by 1005399.3.2168_56.peg or 1005399.3.2169_56.peg.
- Diclofenac Acyl Glucuronide + Water -> Diclofenac + D-glucuronate + proton in the cytosol. Diclofenac Acyl Glucuronide beta-glucuronidase, encoded by 1005399.3.2168_56.peg or 1005399.3.2169_56.peg.
- Di-N-Desethylamiodarone Glucuronide Conjugate (DDEA_Glc) + Water -> Di-N-Desethylamiodarone (DDEA) + D-glucuronate in the cytosol. Di-N-Desethylamiodarone Glucuronide Conjugate (DDEA_Glc) beta-glucuronidase, encoded by 1005399.3.2168_56.peg or 1005399.3.2169_56.peg.
- Desmethylastemozole Glucuronide + Water -> Desmethylastemizole + D-glucuronate in the cytosol. Desmethylastemozole Glucuronide beta-glucuronidase, encoded by 1005399.3.2168_56.peg or 1005399.3.2169_56.peg.
- Digoxin 16-Glucuronide + Water -> Digoxin + D-glucuronate + proton in the cytosol. Digoxin 16-Glucuronide beta-glucuronidase, encoded by 1005399.3.2168_56.peg or 1005399.3.2169_56.peg.
- Deleobuvir Glucuronide + Water -> Deleobuvir + D-glucuronate + 2 proton in the cytosol. Deleobuvir Glucuronide beta-glucuronidase, encoded by 1005399.3.2168_56.peg or 1005399.3.2169_56.peg.
- Donepezil Metabolite M11 + Water -> 6-O-Desmethyldonepezil + D-glucuronate in the cytosol. Donepezil Metabolite M11 beta-glucuronidase, encoded by 1005399.3.2168_56.peg or 1005399.3.2169_56.peg.
- Donepezil Metabolite M12 + Water -> 5-O-Desmethyl Donepezil + D-glucuronate in the cytosol. Donepezil Metabolite M12 beta-glucuronidase, encoded by 1005399.3.2168_56.peg or 1005399.3.2169_56.peg.
- Donepezil Metabolite M13 + Water -> Donepezil Metabolite M9 + D-glucuronate in the cytosol. Donepezil Metabolite M13 beta-glucuronidase, encoded by 1005399.3.2168_56.peg or 1005399.3.2169_56.peg.
- Donepezil Metabolite M14 + Water -> Donepezil Metabolite M9 + D-glucuronate in the cytosol. Donepezil Metabolite M14 beta-glucuronidase, encoded by 1005399.3.2168_56.peg or 1005399.3.2169_56.peg.
- Etravarine Dihydroxylated Glucuronide + Water -> Etravarine Dihydroxylated (M4, M5, M6) + D-glucuronate + proton in the cytosol. Etravarine Dihydroxylated Glucuronide beta-glucuronidase, encoded by 1005399.3.2168_56.peg or 1005399.3.2169_56.peg.
- Dihydroxyvoriconazole Glucuronide + Water -> Dihydroxyvoriconazole + D-glucuronate + proton in the cytosol. Dihydroxyvoriconazole Glucuronide beta-glucuronidase, encoded by 1005399.3.2168_56.peg or 1005399.3.2169_56.peg.
- Dextrorphan O-Glucuronide + Water -> Dextrorphan + D-glucuronate + proton in the cytosol. Dextrorphan O-Glucuronide beta-glucuronidase, encoded by 1005399.3.2168_56.peg or 1005399.3.2169_56.peg.
- Efavirenz Glucuronide + Water -> Efavirenz + D-glucuronate + proton in the cytosol. Efavirenz Glucuronide beta-glucuronidase, encoded by 1005399.3.2168_56.peg or 1005399.3.2169_56.peg.
- Eltrombopag Glucuronide (M2) + Water -> Eltrombopag + D-glucuronate + proton in the cytosol. Eltrombopag Glucuronide (M2) beta-glucuronidase, encoded by 1005399.3.2168_56.peg or 1005399.3.2169_56.peg.
- Eltrombopag M4 (Glucuronide Conjugate) + Water -> D-glucuronate + proton + Sb_Y (Intermediate Of M4) in the cytosol. Eltrombopag M4 (Glucuronide Conjugate) beta-glucuronidase, encoded by 1005399.3.2168_56.peg or 1005399.3.2169_56.peg.
- 17beta-estradiol 3-glucosiduronic acid + Water -> Estradiol c + D-glucuronate + proton in the cytosol. Estradiol-17-glucuronide beta-glucuronidase, encoded by 1005399.3.2168_56.peg or 1005399.3.2169_56.peg.
- 16-Glucuronide-estriol + Water -> Estriol c + D-glucuronate + proton in the cytosol. Estriol-16-glucuronide beta-glucuronidase, encoded by 1005399.3.2168_56.peg or 1005399.3.2169_56.peg.
- estrone 3-glucosiduronic acid + Water -> Estrone cytosol + D-glucuronate + proton in the cytosol. Estrone-3-glucuronide beta-glucuronidase, encoded by 1005399.3.2168_56.peg or 1005399.3.2169_56.peg.
- Ezetimibe Glucuronide + Water -> Ezetimibe + D-glucuronate in the cytosol. Ezetimibe Glucuronide beta-glucuronidase, encoded by 1005399.3.2168_56.peg or 1005399.3.2169_56.peg.
- 5-Fluorocytosine + Water + proton -> 5-Fluorouracil + Ammonium in the cytosol. Cytosine Deaminase (5-Fluorocytosine), encoded by 1005399.3.467.peg.
- 5-Fluorocytosine + Water + proton -> 5-Fluorouracil + Ammonium in the periplasm. Cytosine Deaminase (5-Fluorocytosine), periplasmatic, no gene assigned.
- fluvstatin-glucuronide + Water -> fluvastatin + D-glucuronate in the cytosol. fluvstatin-glucuronide beta-glucuronidase, encoded by 1005399.3.2168_56.peg or 1005399.3.2169_56.peg.
- des-isopropyl-dihydro-fluvastatin-tetranor-glucuronide + Water -> des-isopropyl-dihydro-fluvastatin-tetranor + D-glucuronate in the cytosol. des-isopropyl-dihydro-fluvastatin-tetranor-glucuronide beta-glucuronidase, encoded by 1005399.3.2168_56.peg or 1005399.3.2169_56.peg.
- Galantamine Glucuronide + Water -> D-glucuronate + Galantamine in the cytosol. Galantamine Glucuronide beta-glucuronidase, encoded by 1005399.3.2168_56.peg or 1005399.3.2169_56.peg.
- Gemfibrozil 1-O-Beta-Glucuronide + Water -> D-glucuronate + Gemfibrozil + proton in the cytosol. Gemfibrozil 1-O-Beta-Glucuronide beta-glucuronidase, encoded by 1005399.3.2168_56.peg or 1005399.3.2169_56.peg.
- M3 Glucuronide + Water -> D-glucuronate + Gemfibrozil M3 (Benzoic Acid Metabolite) + proton in the cytosol. M3 Glucuronide beta-glucuronidase, encoded by 1005399.3.2168_56.peg or 1005399.3.2169_56.peg.
- M2 Glucuronide + Water -> D-glucuronate + Gemfibrozil M2 (Benzyl Alcohol Metabolite) + proton in the cytosol. M2 Glucuronide beta-glucuronidase, encoded by 1005399.3.2168_56.peg or 1005399.3.2169_56.peg.